MetaCyc:serotonin and melatonin biosynthesis II in an organism or community that the file does not name
Subsystem of Model Exported from COBRA Toolbox (emilpaulitz/PCM), a genome-scale metabolic model of an organism or community that the file does not name. It holds 7 reactions and 2 genes.

- L-Tryptophan [chloroplast] → Melatonin biosynthesis ex-/import constraint [chloroplast] + L-Tryptophan [cytosol]. transport of tryptophan, no gene assigned.
- Melatonin biosynthesis ex-/import constraint [chloroplast] + Serotonin [cytosol] → Serotonin [chloroplast]. transport of serotonin, no gene assigned.
- [FA0705] CoA 2:0 [Acetyl coenzyme A] + Serotonin → CoA + N-Acetylserotonin in the chloroplast. acetyl-CoA:aralkylamine N-acetyltransferase (EC 2.3.1.87), encoded by At1g32070 or At1g26220. Rhea 25217, 25218; KEGG R02911; MetaNetX MNXR146465. Imported from aragem model, gpr from Uniprot
- N-Acetylserotonin [chloroplast] → Melatonin precursor export pseudo metabolite [chloroplast] + N-Acetylserotonin [cytosol]. transport of N-Acetylserotonin, no gene assigned.
- Melatonin biosynthesis ex-/import constraint [chloroplast] + 5-Methoxytryptamine [cytosol] → 5-Methoxytryptamine [chloroplast]. transport of 5-methoxytryptamine, no gene assigned.
- [FA0705] CoA 2:0 [Acetyl coenzyme A] + 5-Methoxytryptamine → CoA + Melatonin in the chloroplast. SNAT reaction producing melatonin, encoded by At1g32070.
- Melatonin [chloroplast] → Melatonin precursor export pseudo metabolite [chloroplast] + Melatonin [cytosol]. transport of melatonin, no gene assigned.

Genes: At1g32070, At1g26220